Methionine Metabolism in an organism or community that the file does not name
Subsystem of SRR9274780.asm1 (Gibbons-Lab/2021_microbiome_course_data), a genome-scale metabolic model of an organism or community that the file does not name. It holds 27 reactions and 20 genes.
The model file names no subsystems; reactions are grouped by the subsystem or pathway that their identifiers have in BiGG, VMH, KEGG or MetaCyc, so a group may be only a fragment of its pathway.

1. Acireductone dioxygenase (ARD_1), EC 1.13.11.54
   1,2-Dihydroxy-5-(methylthio)pent-1-en-3-one + O2 -> 4-Methylthio-2-oxobutanoate + Formate + H+  (cytosol)

2. Methionine transaminase (ARAT), EC 2.6.1.5, 2.6.1.57
   4-Methylthio-2-oxobutanoate + L-Glutamate <-> 2-Oxoglutarate + H+ + L-Methionine  (cytosol)
   Genes: k141_64_21

3. Methionine adenosyltransferase (METAT), EC 2.5.1.6
   ATP + H2O + L-Methionine -> S-Adenosyl-L-methionine + Phosphate + Diphosphate  (cytosol)
   Genes: k141_39_5

4. Homocysteine S-methyltransferase (HCYSMT), EC 2.1.1.10
   S-Adenosyl-L-methionine + L-Homocysteine -> S-Adenosyl-L-homocysteine + H+ + L-Methionine  (cytosol)
   Genes: k141_126_65 or k141_75_56

5. S-adenosylhomocysteine nucleosidase (AHCYSNS), EC 3.2.2.9
   S-Adenosyl-L-homocysteine + H2O -> Adenine + S-Ribosyl-L-homocysteine  (cytosol)
   Genes: k141_63_80 or k141_75_51

6. S-ribosylhomocysteine cleavage enzyme (RHCCE), EC 4.4.1.21
   S-Ribosyl-L-homocysteine -> 4,5-dihydroxy-2,3-pentanedione + L-Homocysteine  (cytosol)
   Genes: k141_63_81

7. Adenosylhomocysteinase (AHCi), EC 3.3.1.1
   S-Adenosyl-L-homocysteine + H2O <-> Adenosine + L-Homocysteine  (cytosol)
   Genes: k141_63_80

8. Cystathionine beta synthase (CYSTS), EC 4.2.1.22
   L-Homocysteine + L-Serine -> L-Cystathionine + H2O  (cytosol)
   Genes: k141_51_40

9. Cystathionine g lyase (CYSTGL), EC 4.4.1.1
   L-Cystathionine + H2O -> 2-Oxobutanoate + L-Cysteine + Ammonium  (cytosol)
   Genes: k141_100_11 or k141_109_95

10. Metb1 (rev) (METB1), EC 2.5.1.48
   O Acetyl L homoserine + L-Cysteine <-> Acetate + L-Cystathionine + H+  (cytosol)
   Genes: k141_109_95

11. HCYSS2
   Acetate + H+ + L-Homocysteine + Sulfite + Oxidized thioredoxin -> O Acetyl L homoserine + Reduced thioredoxin + Thiosulfate  (cytosol)
   Genes: k141_109_95

12. O acetylhomoserine  thiol  lyase (AHSERL), EC 2.5.1.49
   O Acetyl L homoserine + Methanethiol -> Acetate + H+ + L-Methionine  (cytosol)
   Genes: k141_109_95 or (k141_100_11 and k141_51_40)

13. Methionine g lyase (METGL), EC 4.4.1.11
   H2O + L-Methionine -> 2-Oxobutanoate + Methanethiol + Ammonium  (cytosol)
   Genes: k141_109_95

14. Methionine oxidation (spontaneous) (METOX1s)
   Hydrogen peroxide + L-Methionine -> H2O + L-Methionine Sulfoxide  (cytosol)
   Genes: none (spontaneous)

15. L-methionine-S-oxide reductase (METSOXR1), EC 1.8.4.13, 1.8.4.14
   L-Methionine Sulfoxide + Reduced thioredoxin -> H2O + L-Methionine + Oxidized thioredoxin  (cytosol)
   Genes: k141_19_88 or k141_29_205 or k141_73_29 or k141_97_3 or (k141_10_17 and k141_19_88) or (k141_10_17 and k141_29_205) or (k141_10_17 and k141_73_29) or (k141_19_88 and k141_97_3) or (k141_29_205 and k141_97_3)

16. Methionine oxidation 2 (spontaneous) (METOX2s)
   Hydrogen peroxide + L-Methionine -> H2O + L-methionine-R-sulfoxide  (cytosol)
   Genes: none (spontaneous)

17. L-methionine-R-sulfoxide reductase (METSOXR2), EC 1.8.4.14
   L-methionine-R-sulfoxide + Reduced thioredoxin -> H2O + L-Methionine + Oxidized thioredoxin  (cytosol)
   Genes: k141_19_88 or k141_29_205 or k141_73_29 or (k141_10_17 and k141_19_88) or (k141_10_17 and k141_29_205) or (k141_10_17 and k141_73_29)

18. MS_1
   L-Homocysteine + 5 Methyltetrahydropteroyltri L glutamate C25H36N8O12 <-> Tetrahydropteroyltri L glutamate C24H34N8O12 + L-Methionine  (cytosol)
   Genes: k141_36_113

19. O acetylhomoserine  thiol  lyase (AHSERL2), EC 2.5.1.49
   O Acetyl L homoserine + Hydrogen sulfide -> Acetate + H+ + L-Homocysteine  (cytosol)
   Genes: k141_100_11 or k141_109_95

20. Methionine synthase (METS), EC 2.1.1.13
   5-Methyltetrahydrofolate + L-Homocysteine -> H+ + L-Methionine + 5,6,7,8-Tetrahydrofolate  (cytosol)
   Genes: k141_126_65 or k141_74_44

21. O succinylhomoserine lyase  H2S (SHSL2), EC 2.5.1.-, 2.5.1.48
   Hydrogen sulfide + O-Succinyl-L-homoserine <-> L-Homocysteine + Succinate + H+  (cytosol)
   Genes: k141_109_95

22. O-succinylhomoserine lyase (H2S) (SHSL2r), EC 2.5.1.-, 2.5.1.48
   Hydrogen sulfide + O-Succinyl-L-homoserine <-> H+ + L-Homocysteine + Succinate  (cytosol)
   Genes: k141_109_95

23. Cystathionine b-lyase (CYSTL), EC 4.4.1.8
   L-Cystathionine + H2O -> L-Homocysteine + Ammonium + Pyruvate  (cytosol)
   Genes: k141_0_53 or k141_100_11 or k141_102_59 or k141_109_95

24. O-succinylhomoserine lyase (L-cysteine) (SHSL1), EC 2.5.1.48
   L-Cysteine + O-Succinyl-L-homoserine -> L-Cystathionine + H+ + Succinate  (cytosol)
   Genes: k141_100_11 or k141_109_95

25. Homoserine O trans acetylase (HSERTA), EC 2.3.1.31
   Acetyl-CoA + L-Homoserine -> O Acetyl L homoserine + CoA  (cytosol)
   Genes: k141_0_29 or k141_109_95

26. Homoserine O-succinyltransferase (HSST), EC 2.3.1.46
   L-Homoserine + Succinyl-CoA -> CoA + O-Succinyl-L-homoserine  (cytosol)
   Genes: k141_0_29

27. O succinylhomoserine lyase  elimination   reversible (SHSL4r), EC 2.5.1.48, 4.2.99.9
   H2O + O-Succinyl-L-homoserine -> 2-Oxobutanoate + H+ + Ammonium + Succinate  (cytosol)
   Genes: k141_109_95